AGORA2 Helicobacter pylori R056a: Glutamate metabolism
Organism: Helicobacter pylori R056a
7 reactions and 8 genes.
Reactions are grouped by the subsystem they have in other AGORA2 strains.

1. glutamate racemase (GLUR), EC 5.1.1.3
   D-Glutamate ⇌ L-glutamate  (cytoplasm)
   Genes: 1145118.3.945.peg

2. ATP:L-glutamate 1-phosphotransferase (G1PT)
   ATP + L-glutamate + H+ ⇌ ADP + L-Glutamyl 1-phosphate  (cytoplasm)
   Genes: WP_000879991.1 or OUS_RS02520

3. Glutamine Synthetase (GLNS), EC 6.3.1.2
   ATP + L-glutamate + Ammonium → ADP + L-glutamine + H+ + phosphate  (cytoplasm)
   Genes: 1145118.3.763_18.peg

4. Glutamate Decarboxylase (GLUDC), EC 4.1.1.15
   L-glutamate + H+ → 4-Aminobutanoate + CO2  (cytoplasm)
   Genes: OUS_RS06685 or WP_001158602.1

5. glutamate dehydrogenase (NADP) (GLUDy), EC 1.4.1.4
   L-glutamate + H2O + NADP+ ⇌ 2-Oxoglutarate + H+ + NADPH + Ammonium  (cytoplasm)
   Genes: 1145118.3.846_8.peg

6. 1-pyrroline-5-carboxylate dehydrogenase (P5CD), EC 1.5.1.12
   1-Pyrroline-5-carboxylate + 2 H2O + NAD+ → L-glutamate + H+ + NADH  (cytoplasm)
   Genes: OUS_RS04000

7. 1-pyrroline-5-carboxylate dehydrogenase (PUTA3), EC 1.5.1.12
   L-Glutamate 5-semialdehyde + H2O + NAD+ → L-glutamate + 2 H+ + NADH  (cytoplasm)
   Genes: OUS_RS04000

Genes: WP_000879991.1, OUS_RS02520, 1145118.3.763_18.peg, OUS_RS06685, WP_001158602.1, 1145118.3.846_8.peg, 1145118.3.945.peg, OUS_RS04000